1311573.5 (emmamglass/Bacterial_Pathogens_GENRE_Database): Monoterpenoid biosynthesis
Organism: Helicobacter pylori UM032
3 reactions and 1 gene.
The model file names no subsystems; reactions are grouped by the subsystem or pathway that their identifiers have in BiGG, VMH, KEGG or MetaCyc, so a group may be only a fragment of its pathway.

1. (-)-Limonene,NADPH:oxygen oxidoreductase (6-hydroxylating), EC 1.14.13.48
   Limonene + NADPH + O2 + H+ → (-)-trans-Carveol + H2O + NADP  (cytosol)
   Genes: ag:AAC25032

2. Carveol Dehydrogenase, EC 1.1.1.243
   NADP + (-)-trans-Carveol ⇌ Carvol + NADPH + H+  (cytosol)
   Genes: ag:AAC25032

3. (-)-Limonene,NADPH:oxygen oxidoreductase (7-hydroxylating), EC 1.14.13.49
   NADPH + O2 + H+ + Limonene → Perillyl alcohol + H2O + NADP  (cytosol)
   Genes: ag:AAC25032